One subsystem of SRR9275369.asm1 (Gibbons-Lab/2021_microbiome_course_data), a genome-scale metabolic model of an organism or community that the file does not name: 6 reactions and 3 genes.
The model file names no subsystems; reactions are grouped by the subsystem or pathway that their identifiers have in BiGG, VMH, KEGG or MetaCyc, so a group may be only a fragment of its pathway.

reaction | equation | compartment | EC | gene rule | PMID
CELBt2 | Cellobiose [extracellular space] + H+ [extracellular space] → Cellobiose [cytosol] + H+ [cytosol] | several | - | k141_56_39 | -
GALt2_3 | Beta D-Galactose [extracellular space] + H+ [extracellular space] → Beta D-Galactose [cytosol] + H+ [cytosol] | several | - | k141_56_39 | -
GLCAt2 | Alpha D-glucose [extracellular space] + H+ [extracellular space] → Alpha D-glucose [cytosol] + H+ [cytosol] | several | - | k141_56_39 | -
NAt6 | H+ [extracellular space] + Sodium [extracellular space] → H+ [cytosol] + Sodium [cytosol] | several | - | k141_0_150 | -
D sorbitol transport in via proton symport | H+ [extracellular space] + D-Sorbitol [extracellular space] → H+ [cytosol] + D-Sorbitol [cytosol] | several | - | k141_56_39 | -
XANt3 | Uracil [extracellular space] + Xanthine [extracellular space] → Uracil [cytosol] + Xanthine [cytosol] | several | - | k141_51_28 | -

Subsystem: Secondary transporters